Oxidative Phosphorylation in Rhodopseudomonas palustris BisA53
Subsystem of EMBL GEMs Rhodopseudomonas palustris BisA53, a genome-scale metabolic model of Rhodopseudomonas palustris BisA53. It holds 23 reactions and 26 genes.
The model file names no subsystems; reactions are grouped by the subsystem or pathway that their identifiers have in BiGG, VMH, KEGG or MetaCyc, so a group may be only a fragment of its pathway.

- ATP [cytosol] + H2O [cytosol] + Calcium [extracellular space] -> ADP [cytosol] + Calcium [cytosol] + H+ [cytosol] + Phosphate [cytosol]. Calcium transport via ABC system (EC 3.6.3.8), encoded by WP_041799679.1.
- 2 H+ [cytosol] + 0.5 O2 [cytosol] + Ubiquinol-8 [cytosol] -> H2O [cytosol] + Ubiquinone-8 [cytosol] + 2 H+ [periplasm]. Cytochrome oxidase bd (ubiquinol-8: 2 protons) (periplasm), encoded by WP_011661991.1 and WP_011661992.1.
- Glycerol 3-phosphate + Ubiquinone-8 -> Dihydroxyacetone phosphate + Ubiquinol-8 in the cytosol. Glycerol-3-phosphate dehydrogenase (ubiquinone-8), encoded by WP_011662816.1.
- Ubiquinone-8 [cytosol] + D-Glucose [periplasm] + H2O [periplasm] -> Ubiquinol-8 [cytosol] + D-Gluconate [periplasm] + H+ [periplasm]. Glucose dehydrogenase (ubiquinone-8 as acceptor) (periplasm), encoded by WP_011665563.1 or WP_011666244.1.
- 2 H+ [cytosol] + H2 [cytosol] + Ubiquinone-8 [cytosol] -> Ubiquinol-8 [cytosol] + 2 H+ [extracellular space]. Hydrogenase (ubiquinone-8: 2 protons), encoded by WP_011662669.1 and WP_011662670.1 and WP_041799501.1.
- 2 H+ [cytosol] + H2 [cytosol] + Ubiquinone-8 [cytosol] -> Ubiquinol-8 [cytosol] + 2 H+ [periplasm]. Hydrogenase (ubiquinone-8: 2 protons) (periplasm), encoded by WP_011662669.1 and WP_011662670.1 and WP_041799501.1.
- 2 H+ [cytosol] + H2 [cytosol] + Menaquinone 8 [cytosol] -> Menaquinol 8 [cytosol] + 2 H+ [periplasm]. Hydrogenase (menaquinone8: 2 protons) (periplasm), encoded by WP_011662669.1 and WP_011662670.1 and WP_041799501.1.
- L-Lactate + Ubiquinone-8 -> Pyruvate + Ubiquinol-8 in the cytosol. L-Lactate dehydrogenase (ubiquinone) (EC 1.1.2.3), encoded by WP_011665555.1.
- L-Lactate + Menaquinone 8 -> Menaquinol 8 + Pyruvate in the cytosol. L-Lactate dehydrogenase (menaquinone) (EC 1.1.2.3), encoded by WP_011665555.1.
- H+ + Menaquinone 8 + NADH -> Menaquinol 8 + NAD+ in the cytosol. NADH dehydrogenase (menaquinone-8 & 0 protons), encoded by WP_011662159.1.
- H+ + NADH + Ubiquinone-8 -> NAD+ + Ubiquinol-8 in the cytosol. NADH dehydrogenase (ubiquinone-8 ), encoded by WP_011663502.1.
- H+ + NADPH + Ubiquinone-8 -> NADP+ + Ubiquinol-8 in the cytosol. NADPH Quinone Reductase (Ubiquinone-8), encoded by WP_011664214.1.
- H+ + Menaquinone 8 + NADPH -> Menaquinol 8 + NADP+ in the cytosol. NADPH Quinone Reductase (Menaquinone-8), encoded by WP_011662159.1.
- NAD+ + NADPH -> NADH + NADP+ in the cytosol. NAD transhydrogenase (EC 1.6.1.3), encoded by WP_011665482.1 and WP_011665484.1.
- H+ + NADPH + Ubiquinone -> NADP+ + Ubiquinol in the cytosol. QRr, encoded by WP_011662118.1.
- NADH [cytosol] + NADP+ [cytosol] + 2 H+ [extracellular space] -> 2 H+ [cytosol] + NAD+ [cytosol] + NADPH [cytosol]. NAD(P) transhydrogenase (EC 1.6.1.1), encoded by WP_011665482.1 and WP_011665484.1.
- NADH [cytosol] + NADP+ [cytosol] + 2 H+ [periplasm] -> 2 H+ [cytosol] + NAD+ [cytosol] + NADPH [cytosol]. NAD(P) transhydrogenase (periplasm) (EC 1.6.1.1), encoded by WP_011665482.1 and WP_011665484.1.
- H+ + NADPH + Oxidized thioredoxin -> NADP+ + Reduced thioredoxin in the cytosol. Thioredoxin reductase (NADPH) (EC 1.8.1.9), encoded by WP_011661863.1 or WP_011662914.1 or WP_011665040.1 or WP_011665352.1 or WP_011665871.1 or (WP_011661863.1 and WP_011665352.1) or (WP_011661912.1 and WP_011665352.1).
- 2 H+ [cytosol] + 2 Ferricytochrome c [cytosol] + Ubiquinol [cytosol] -> 2 H+ [extracellular space] + 2 Ferrocytochrome c C42H53FeN8O6S2 [cytosol] + Ubiquinone [cytosol]. CYO1a, no gene assigned.
- 0.5 O2 + 2 Ferrocytochrome c C42H53FeN8O6S2 -> H2O + 2 Ferricytochrome c in the cytosol. CYO1b, encoded by WP_011666125.1 and WP_011666129.1 and WP_011666130.1 and WP_041800107.1.
- 2-Demethylmenaquinone 8 [cytosol] + 2 H+ [cytosol] + H2 [cytosol] -> 2-Demethylmenaquinol 8 [cytosol] + 2 H+ [extracellular space]. Hydrogenase (Demethylmenaquinone-8: 2 protons) (EC 1.18.99.1), encoded by WP_011662669.1 and WP_011662670.1 and WP_041799501.1.
- 2-Demethylmenaquinol 8 [cytosol] + H+ [extracellular space] + Trimethylamine N-oxide [extracellular space] -> 2-Demethylmenaquinone 8 [cytosol] + H2O [extracellular space] + Trimethylamine [extracellular space]. Trimethylamine N-oxide reductase (demethylmenaquinol 8), no gene assigned.
- 2-Demethylmenaquinone 8 [cytosol] + 2 H+ [cytosol] + H2 [cytosol] -> 2-Demethylmenaquinol 8 [cytosol] + 2 H+ [periplasm]. Hydrogenase (Demethylmenaquinone-8: 2 protons) (periplasm) (EC 1.18.99.1), encoded by WP_011662669.1 and WP_011662670.1 and WP_041799501.1.

Genes: WP_041799679.1, WP_011666125.1, WP_011666129.1, WP_011666130.1, WP_041800107.1, WP_011661991.1, WP_011661992.1, WP_011662816.1, WP_011665563.1, WP_011666244.1, WP_011662669.1, WP_011662670.1, WP_041799501.1, WP_011665555.1, WP_011662159.1, WP_011663502.1, WP_011664214.1, WP_011665482.1, WP_011665484.1, WP_011662118.1, WP_011661863.1, WP_011662914.1, WP_011665040.1, WP_011665352.1, WP_011665871.1, WP_011661912.1